GCA_900200035.1 (dienerlab/2026_strain_course): (5Z)-dodecenoate biosynthesis I
Organism: an organism or community that the file does not name
75 reactions and 13 genes.

reaction | equation | compartment | EC | gene rule | PMID
rxn05324_c0: Dodecanoyl-[acyl-carrier protein]:malonyl-CoA C-acyltransferase(decarboxylating, oxoacyl- and enoyl-reducing) | H+ + NADH + (2E)-Dodecenoyl-[acp] => NAD + Dodecanoyl-ACP | cytosol | 1.3.1.9 | FZTC01000017_1_367 or FZTC01000020_1_99 or FZTC01000034_1_26 | -
rxn05345_c0: dodecanoyl-[acyl-carrier-protein]:malonyl-[acyl-carrier-protein] C-acyltransferase (decarboxylating) | H+ + Dodecanoyl-ACP + Malonyl-acyl-carrierprotein- => CO2 + 3-oxotetradecanoyl-acp + ACP | cytosol | 2.3.1.179, 2.3.1.41 | FZTC01000012_1_165 or FZTC01000015_1_62 or FZTC01000015_1_66 or FZTC01000017_1_188 or FZTC01000017_1_192 or FZTC01000020_1_99 or FZTC01000022_1_248 or FZTC01000034_1_26 | -
rxn05342_c0: (3R)-3-Hydroxytetradecanoyl-[acyl-carrier-protein]:NADP+ oxidoreductase | NADP + HMA <=> H+ + NADPH + 3-oxotetradecanoyl-acp | cytosol | 1.1.1.100 | FZTC01000017_1_190 or FZTC01000020_1_99 or FZTC01000034_1_26 or FZTC01000034_1_28 | -
rxn05329_c0: (3R)-3-Hydroxybutanoyl-[acyl-carrier-protein] hydro-lyase | (R)-3-Hydroxybutanoyl-[acyl-carrier protein] => H2O + But-2-enoyl-[acyl-carrier protein] | cytosol | 4.2.1.59 | FZTC01000014_1_346 or FZTC01000015_1_914 | -
rxn05322_c0: Butyryl-[acyl-carrier protein]:malonyl-CoA C-acyltransferase(decarboxylating, oxoacyl- and enoyl-reducing) | H+ + NADH + But-2-enoyl-[acyl-carrier protein] => NAD + Butyryl-ACP | cytosol | 1.3.1.9 | FZTC01000017_1_367 or FZTC01000020_1_99 or FZTC01000034_1_26 | -
rxn05346_c0: butyryl-[acyl-carrier protein]:malonyl-[acyl-carrier-protein] C-acyltransferase (decarboxylating) | H+ + Butyryl-ACP + Malonyl-acyl-carrierprotein- => CO2 + 3-Oxohexanoyl-[acp] + ACP | cytosol | 2.3.1.179, 2.3.1.41 | FZTC01000012_1_165 or FZTC01000015_1_62 or FZTC01000015_1_66 or FZTC01000017_1_188 or FZTC01000017_1_192 or FZTC01000020_1_99 or FZTC01000022_1_248 or FZTC01000034_1_26 | -
rxn05337_c0: (3R)-3-Hydroxyhexanoyl-[acyl-carrier-protein]:NADP+ oxidoreductase | NADP + D-3-Hydroxyhexanoyl-[acp] <=> H+ + NADPH + 3-Oxohexanoyl-[acp] | cytosol | 1.1.1.100 | FZTC01000017_1_190 or FZTC01000020_1_99 or FZTC01000034_1_26 or FZTC01000034_1_28 | -
rxn07981_c0: 3-hydroxyacyl-[acyl-carrier-protein] dehydratase (n-C4:0) | (R)-3-Hydroxyacyl-[acyl-carrier protein] <=> H2O + But-2-enoyl-[acyl-carrier protein] | cytosol | 4.2.1.59 | FZTC01000014_1_346 or FZTC01000015_1_914 | -
rxn05330_c0: (3R)-3-Hydroxybutanoyl-[acyl-carrier-protein] hydro-lyase | D-3-Hydroxyhexanoyl-[acp] <=> H2O + (2E)-Hexenoyl-[acp] | cytosol | 4.2.1.59 | FZTC01000014_1_346 or FZTC01000015_1_914 or FZTC01000020_1_99 or FZTC01000034_1_26 | -
rxn05326_c0: Hexanoyl-[acyl-carrier protein]:malonyl-CoA C-acyltransferase(decarboxylating, oxoacyl- and enoyl-reducing) | H+ + NADH + (2E)-Hexenoyl-[acp] => NAD + Hexanoyl-ACP | cytosol | 1.3.1.9 | FZTC01000017_1_367 or FZTC01000020_1_99 or FZTC01000034_1_26 | -
rxn05350_c0: hexanoyl-[acyl-carrier protein]:malonyl-[acyl-carrier-protein] C-acyltransferase (decarboxylating) | H+ + Hexanoyl-ACP + Malonyl-acyl-carrierprotein- => CO2 + 3-oxooctanoyl-acp + ACP | cytosol | 2.3.1.179, 2.3.1.41 | FZTC01000012_1_165 or FZTC01000015_1_62 or FZTC01000015_1_66 or FZTC01000017_1_188 or FZTC01000017_1_192 or FZTC01000020_1_99 or FZTC01000022_1_248 or FZTC01000034_1_26 | -
rxn05341_c0: (3R)-3-Hydroxyoctanoyl-[acyl-carrier-protein]:NADP+ oxidoreductase | NADP + (R)-3-Hydroxyoctanoyl-[acyl-carrier protein] <=> H+ + NADPH + 3-oxooctanoyl-acp | cytosol | 1.1.1.100 | FZTC01000017_1_190 or FZTC01000020_1_99 or FZTC01000034_1_26 or FZTC01000034_1_28 | -
rxn05332_c0: (3R)-3-Hydroxypalmitoyl-[acyl-carrier-protein] hydro-lyase | R-3-hydroxypalmitoyl-acyl-carrierprotein- <=> H2O + (2E)-Hexadecenoyl-[acp] | cytosol | 4.2.1.59 | FZTC01000014_1_346 or FZTC01000015_1_914 or FZTC01000020_1_99 or FZTC01000034_1_26 | -
rxn05328_c0: Hexadecanoyl-[acyl-carrier protein]:malonyl-CoA C-acyltransferase(decarboxylating, oxoacyl- and enoyl-reducing) | H+ + NADH + (2E)-Hexadecenoyl-[acp] => NAD + hexadecanoyl-acp | cytosol | 1.3.1.9 | FZTC01000017_1_367 or FZTC01000020_1_99 or FZTC01000034_1_26 | -
rxn08392_c0: trans hexadecenoyl-[acp] reductase | H+ + NADH + (2E)-Hexadecenoyl-[acp] => NAD + Palmitoyl-ACP | cytosol | 1.3.1.9 | FZTC01000017_1_367 | -
rxn08001_c0: 3-oxoacyl-[acyl-carrier-protein] synthase (n-C18:0) | H+ + Malonyl-acyl-carrierprotein- + Palmitoyl-ACP => CO2 + ACP + 3-Oxooctadecanoyl-[acyl-carrier protein] | cytosol | 2.3.1.179, 2.3.1.41 | FZTC01000012_1_165 or FZTC01000015_1_62 or FZTC01000015_1_66 or FZTC01000017_1_192 or FZTC01000022_1_248 | -
rxn07992_c0: 3-oxoacyl-[acyl-carrier-protein] reductase (n-C18:0) | H+ + NADPH + 3-Oxooctadecanoyl-[acyl-carrier protein] <=> NADP + R-3-Hydroxyoctadecanoyl-acyl-carrierprotein- | cytosol | 1.1.1.100 | FZTC01000017_1_190 or FZTC01000034_1_28 | -
rxn07979_c0: 3-hydroxyacyl-[acyl-carrier-protein] dehydratase (n-C18:0) | R-3-Hydroxyoctadecanoyl-acyl-carrierprotein- => H2O + trans-octadec-2-enoyl-[acyl-carrier protein] | cytosol | 4.2.1.59 | FZTC01000014_1_346 or FZTC01000015_1_914 | -
rxn05334_c0: (3R)-3-Hydroxybutanoyl-[acyl-carrier-protein] hydro-lyase | (R)-3-Hydroxyoctanoyl-[acyl-carrier protein] => H2O + (2E)-Octenoyl-[acp] | cytosol | 4.2.1.59 | FZTC01000014_1_346 or FZTC01000015_1_914 or FZTC01000020_1_99 or FZTC01000034_1_26 | -
rxn05325_c0: Octanoyl-[acyl-carrier protein]:malonyl-CoA C-acyltransferase(decarboxylating, oxoacyl- and enoyl-reducing) | H+ + NADH + (2E)-Octenoyl-[acp] => NAD + Octanoyl-ACP | cytosol | 1.3.1.9 | FZTC01000017_1_367 or FZTC01000020_1_99 or FZTC01000034_1_26 | -
rxn05343_c0: Octanoyl-[acyl-carrier protein]:malonyl-[acyl-carrier-protein] C-acyltransferase (decarboxylating) | H+ + Octanoyl-ACP + Malonyl-acyl-carrierprotein- => CO2 + 3-oxodecanoyl-acp + ACP | cytosol | 2.3.1.179, 2.3.1.41 | FZTC01000012_1_165 or FZTC01000015_1_62 or FZTC01000015_1_66 or FZTC01000017_1_188 or FZTC01000017_1_192 or FZTC01000020_1_99 or FZTC01000022_1_248 or FZTC01000034_1_26 | -
rxn05338_c0: (3R)-3-Hydroxydecanoyl-[acyl-carrier-protein]:NADP+ oxidoreductase | H+ + NADPH + 3-oxodecanoyl-acp => NADP + (R)-3-Hydroxydecanoyl-[acyl-carrier protein] | cytosol | 1.1.1.100 | FZTC01000017_1_190 or FZTC01000020_1_99 or FZTC01000034_1_26 or FZTC01000034_1_28 | -
rxn05333_c0: (3R)-3-Hydroxybutanoyl-[acyl-carrier-protein] hydro-lyase | (R)-3-Hydroxydecanoyl-[acyl-carrier protein] <=> H2O + (2E)-Decenoyl-[acp] | cytosol | 4.2.1.59 | FZTC01000014_1_346 or FZTC01000015_1_914 or FZTC01000020_1_99 or FZTC01000034_1_26 | -
rxn05327_c0: Decanoyl-[acyl-carrier protein]:malonyl-CoA C-acyltransferase(decarboxylating, oxoacyl- and enoyl-reducing) | H+ + NADH + (2E)-Decenoyl-[acp] => NAD + Decanoyl-ACP | cytosol | 1.3.1.9 | FZTC01000017_1_367 or FZTC01000020_1_99 or FZTC01000034_1_26 | -
rxn05348_c0: Decanoyl-[acyl-carrier protein]:malonyl-[acyl-carrier-protein] C-acyltransferase (decarboxylating) | H+ + Decanoyl-ACP + Malonyl-acyl-carrierprotein- => CO2 + 3-oxododecanoyl-acp + ACP | cytosol | 2.3.1.179, 2.3.1.41 | FZTC01000012_1_165 or FZTC01000015_1_62 or FZTC01000015_1_66 or FZTC01000017_1_188 or FZTC01000017_1_192 or FZTC01000020_1_99 or FZTC01000022_1_248 or FZTC01000034_1_26 | -
rxn05340_c0: (3R)-3-Hydroxydodecanoyl-[acyl-carrier-protein]:NADP+ oxidoreductase | NADP + D-3-Hydroxydodecanoyl-[acp] <=> H+ + NADPH + 3-oxododecanoyl-acp | cytosol | 1.1.1.100 | FZTC01000017_1_190 or FZTC01000020_1_99 or FZTC01000034_1_26 or FZTC01000034_1_28 | -
rxn05335_c0: (3R)-3-Hydroxypalmitoyl-[acyl-carrier-protein] hydro-lyase | HMA <=> H2O + (2E)-Tetradecenoyl-[acp] | cytosol | 4.2.1.59 | FZTC01000014_1_346 or FZTC01000015_1_914 or FZTC01000020_1_99 or FZTC01000034_1_26 | -
rxn05323_c0: Tetradecanoyl-[acyl-carrier protein]:malonyl-CoA C-acyltransferase(decarboxylating, oxoacyl- and enoyl-reducing) | H+ + NADH + (2E)-Tetradecenoyl-[acp] => NAD + Myristoyl-ACP | cytosol | 1.3.1.9 | FZTC01000017_1_367 or FZTC01000020_1_99 or FZTC01000034_1_26 | -
rxn05344_c0: Tetradecanoyl-[acyl-carrier protein]:malonyl-[acyl-carrier-protein] C-acyltransferase (decarboxylating) | H+ + Myristoyl-ACP + Malonyl-acyl-carrierprotein- => CO2 + 3-oxohexadecanoyl-acp + ACP | cytosol | 2.3.1.179, 2.3.1.41 | FZTC01000012_1_165 or FZTC01000015_1_62 or FZTC01000015_1_66 or FZTC01000017_1_188 or FZTC01000017_1_192 or FZTC01000020_1_99 or FZTC01000022_1_248 or FZTC01000034_1_26 | -
rxn05336_c0: (3R)-3-Hydroxypalmitoyl-[acyl-carrier-protein]:NADP+ oxidoreductase | NADP + R-3-hydroxypalmitoyl-acyl-carrierprotein- <=> H+ + NADPH + 3-oxohexadecanoyl-acp | cytosol | 1.1.1.100 | FZTC01000017_1_190 or FZTC01000020_1_99 or FZTC01000034_1_26 or FZTC01000034_1_28 | -
rxn05339_c0: (3R)-3-Hydroxybutanoyl-[acyl-carrier protein]:NADP+ oxidoreductase | NADP + (R)-3-Hydroxybutanoyl-[acyl-carrier protein] <=> H+ + NADPH + Acetoacetyl-ACP | cytosol | 1.1.1.100 | FZTC01000017_1_190 or FZTC01000020_1_99 or FZTC01000034_1_26 or FZTC01000034_1_28 | -
rxn05347_c0: Acyl-[acyl-carrier-protein]:malonyl-[acyl-carrier-protein] C-acyltransferase (decarboxylating) | H+ + Malonyl-acyl-carrierprotein- + Acetyl-ACP => CO2 + Acetoacetyl-ACP + ACP | cytosol | 2.3.1.179, 2.3.1.41 | FZTC01000012_1_165 or FZTC01000015_1_62 or FZTC01000015_1_66 or FZTC01000017_1_188 or FZTC01000017_1_192 or FZTC01000020_1_99 or FZTC01000022_1_248 or FZTC01000034_1_26 | -
rxn05360_c0: 4-methyl-3-oxo-hexanoyl-ACP:NADP+ oxidoreductase | H+ + NADPH + 4-methyl-3-oxo-hexanoyl-ACP <=> NADP + 4-methyl-3-hydroxy-hexanoyl-ACP | cytosol | 1.1.1.100 | FZTC01000017_1_190 or FZTC01000034_1_28 | -
rxn05364_c0: 6-methyl-3-oxo-octanoyl-ACP:NADP+ oxidoreductase | H+ + NADPH + 6-methyl-3-oxo-octanoyl-ACP <=> NADP + 6-methyl-3-hydroxy-octanoyl-ACP | cytosol | 1.1.1.100 | FZTC01000017_1_190 or FZTC01000034_1_28 | -
rxn05368_c0: 8-methyl-3-oxo-decanoyl-ACP:NADP+ oxidoreductase | H+ + NADPH + 8-methyl-3-oxo-decanoyl-ACP <=> NADP + 8-methyl-3-hydroxy-decanoyl-ACP | cytosol | 1.1.1.100 | FZTC01000017_1_190 or FZTC01000034_1_28 | -
rxn05372_c0: 10-methyl-3-oxo-dodecanoyl-ACP:NADP+ oxidoreductase | H+ + NADPH + 10-methyl-3-oxo-dodecanoyl-ACP <=> NADP + 10-methyl-3-hydroxy-dodecanoyl-ACP | cytosol | 1.1.1.100 | FZTC01000017_1_190 or FZTC01000034_1_28 | -
rxn05376_c0: 12-methyl-3-oxo-tetra-decanoyl-ACP:NADP+ oxidoreductase | H+ + NADPH + 12-methyl-3-oxo-tetra-decanoyl-ACP <=> NADP + 12-methyl-3-hydroxy-tetra-decanoyl-ACP | cytosol | 1.1.1.100 | FZTC01000017_1_190 or FZTC01000034_1_28 | -
rxn05380_c0: 14-methyl-3-oxo-hexa-decanoyl-ACP:NADP+ oxidoreductase | H+ + NADPH + 14-methyl-3-oxo-hexa-decanoyl-ACP <=> NADP + 14-methyl-3-hydroxy-hexa-decanoyl-ACP | cytosol | 1.1.1.100 | FZTC01000017_1_190 or FZTC01000034_1_28 | -
rxn05385_c0: 5-methyl-3-oxo-hexanoyl-ACP:NADP+ oxidoreductase | H+ + NADPH + 5-methyl-3-oxo-hexanoyl-ACP <=> NADP + 5-methyl-3-hydroxy-hexanoyl-ACP | cytosol | 1.1.1.100 | FZTC01000017_1_190 or FZTC01000034_1_28 | -
rxn05389_c0: 7-methyl-3-oxo-octanoyl-ACP:NADP+ oxidoreductase | H+ + NADPH + 7-methyl-3-oxo-octanoyl-ACP <=> NADP + 7-methyl-3-hydroxy-octanoyl-ACP | cytosol | 1.1.1.100 | FZTC01000017_1_190 or FZTC01000034_1_28 | -
rxn05393_c0: 9-methyl-3-oxo-decanoyl-ACP:NADP+ oxidoreductase | H+ + NADPH + 9-methyl-3-oxo-decanoyl-ACP <=> NADP + 9-methyl-3-hydroxy-decanoyl-ACP | cytosol | 1.1.1.100 | FZTC01000017_1_190 or FZTC01000034_1_28 | -
rxn05397_c0: 11-methyl-3-oxo-dodecanoyl-ACP:NADP+ oxidoreductase | H+ + NADPH + 11-methyl-3-oxo-dodecanoyl-ACP <=> NADP + 11-methyl-3-hydroxy-dodecanoyl-ACP | cytosol | 1.1.1.100 | FZTC01000017_1_190 or FZTC01000034_1_28 | -
rxn05401_c0: 13-methyl-3-oxo-tetra-decanoyl-ACP:NADP+ oxidoreductase | H+ + NADPH + 13-methyl-3-oxo-tetra-decanoyl-ACP <=> NADP + 13-methyl-3-hydroxy-tetra-decanoyl-ACP | cytosol | 1.1.1.100 | FZTC01000017_1_190 or FZTC01000034_1_28 | -
rxn05405_c0: 15-methyl-3-oxo-hexa-decanoyl-ACP:NADP+ oxidoreductase | H+ + NADPH + 15-methyl-3-oxo-hexa-decanoyl-ACP <=> NADP + 15-methyl-3-hydroxy-hexa-decanoyl-ACP | cytosol | 1.1.1.100 | FZTC01000017_1_190 or FZTC01000034_1_28 | -
rxn05410_c0: 4-methyl-3-oxo-pentanoyl-ACP:NADP+ oxidoreductase | H+ + NADPH + 4-methyl-3-oxo-pentanoyl-ACP <=> NADP + 4-methyl-3-hydroxy-pentanoyl-ACP | cytosol | 1.1.1.100 | FZTC01000017_1_190 or FZTC01000034_1_28 | -
rxn05414_c0: 6-methyl-3-oxo-heptanoyl-ACP:NADP+ oxidoreductase | H+ + NADPH + 6-methyl-3-oxo-heptanoyl-ACP <=> NADP + 6-methyl-3-hydroxy-heptanoyl-ACP | cytosol | 1.1.1.100 | FZTC01000017_1_190 or FZTC01000034_1_28 | -
rxn05418_c0: 8-methyl-3-oxo-nonanoyl-ACP:NADP+ oxidoreductase | H+ + NADPH + 8-methyl-3-oxo-nonanoyl-ACP <=> NADP + 8-methyl-3-hydroxy-nonanoyl-ACP | cytosol | 1.1.1.100 | FZTC01000017_1_190 or FZTC01000034_1_28 | -
rxn05422_c0: 10-methyl-3-oxo-undecanoyl-ACP:NADP+ oxidoreductase | H+ + NADPH + 10-methyl-3-oxo-undecanoyl-ACP <=> NADP + 10-methyl-3-hydroxy-undecanoyl-ACP | cytosol | 1.1.1.100 | FZTC01000017_1_190 or FZTC01000034_1_28 | -
rxn05426_c0: 12-methyl-3-oxo-tridecanoyl-ACP:NADP+ oxidoreductase | H+ + NADPH + 12-methyl-3-oxo-tridecanoyl-ACP <=> NADP + 12-methyl-3-hydroxy-tridecanoyl-ACP | cytosol | 1.1.1.100 | FZTC01000017_1_190 or FZTC01000034_1_28 | -
rxn05430_c0: 14-methyl-3-oxo-pentadecanoyl-ACP:NADP+ oxidoreductase | H+ + NADPH + 14-methyl-3-oxo-pentadecanoyl-ACP <=> NADP + 14-methyl-3-hydroxy-pentadecanoyl-ACP | cytosol | 1.1.1.100 | FZTC01000017_1_190 or FZTC01000034_1_28 | -
rxn05461_c0: 3-Hydroxyoctodecanoyl-ACP:NADP+ oxidoreductase | H+ + NADPH + 3-Oxooctodecanoyl-ACP <=> NADP + 3-Hydroxyoctodecanoyl-ACP | cytosol | 1.1.1.100 | FZTC01000017_1_190 or FZTC01000034_1_28 | -
rxn05994_c0: acyl-[acyl-carrier-protein]:NAD+ oxidoreductase | H+ + NADH + trans-2,3-Dehydroacyl-[acyl-carrier protein] => NAD + Acyl-[acyl-carrier protein] | cytosol | 1.3.1.9 | FZTC01000017_1_367 | -
rxn06698_c0: (3R)-3-Hydroxypalmitoyl-[acyl-carrier protein] hydro-lyase | R-3-hydroxypalmitoyl-acyl-carrierprotein- <=> H2O + 2-Hexadecenoyl-[acyl-carrier protein] | cytosol | 4.2.1.59 | FZTC01000014_1_346 or FZTC01000015_1_914 | -
rxn07579_c0: rxn07579 | H+ + NADH + (2E)-Octadecenoyl-[acp] => NAD + Stearoyl-[acyl-carrier protein] | cytosol | 1.3.1.9 | FZTC01000017_1_367 | -
rxn07997_c0: 3-oxoacyl-[acyl-carrier-protein] synthase (n-C12:1) | H+ + Malonyl-acyl-carrierprotein- + cis-dec-3-enoyl-[acyl-carrier protein] => CO2 + ACP + 3-oxo-cis-dodec-5-enoyl-[acyl-carrier protein] | cytosol | 2.3.1.179, 2.3.1.41 | FZTC01000012_1_165 or FZTC01000015_1_62 or FZTC01000015_1_66 or FZTC01000017_1_192 or FZTC01000022_1_248 | -
rxn07987_c0: 3-oxoacyl-[acyl-carrier-protein] reductase (n-C12:1) | H+ + NADPH + 3-oxo-cis-dodec-5-enoyl-[acyl-carrier protein] <=> NADP + (R)-3-hydroxy-cis-dodec-5-enoyl-[acyl-carrier protein] | cytosol | 1.1.1.100 | FZTC01000017_1_190 or FZTC01000034_1_28 | -
rxn07976_c0: 3-hydroxyacyl-[acyl-carrier-protein] dehydratase (n-C12:1) | (R)-3-hydroxy-cis-dodec-5-enoyl-[acyl-carrier protein] => H2O + trans-3-cis-5-dodecenoyl-[acyl-carrier protein] | cytosol | 4.2.1.59 | FZTC01000014_1_346 or FZTC01000015_1_914 | -
rxn08386_c0: enoyl-[acyl-carrier-protein] reductase (NADH) (n-C12:1) | H+ + NADH + trans-3-cis-5-dodecenoyl-[acyl-carrier protein] <=> NAD + cis-dodec-5-enoyl-[acyl-carrier protein] | cytosol | 1.3.1.9 | FZTC01000017_1_367 | -
rxn07998_c0: 3-oxoacyl-[acyl-carrier-protein] synthase (n-C14:1) | H+ + Malonyl-acyl-carrierprotein- + cis-dodec-5-enoyl-[acyl-carrier protein] => CO2 + ACP + 3-oxo-cis-myristol-7-eoyl-[acyl-carrier protein] | cytosol | 2.3.1.179, 2.3.1.41 | FZTC01000012_1_165 or FZTC01000015_1_62 or FZTC01000015_1_66 or FZTC01000017_1_192 or FZTC01000022_1_248 | -
rxn07989_c0: 3-oxoacyl-[acyl-carrier-protein] reductase (n-C14:1) | H+ + NADPH + 3-oxo-cis-myristol-7-eoyl-[acyl-carrier protein] <=> NADP + (R)-3-hydroxy-cis-myristol-7-eoyl-[acyl-carrier protein] | cytosol | 1.1.1.100 | FZTC01000017_1_190 or FZTC01000034_1_28 | -
rxn07977_c0: 3-hydroxyacyl-[acyl-carrier-protein] dehydratase (n-C14:1) | (R)-3-hydroxy-cis-myristol-7-eoyl-[acyl-carrier protein] => H2O + trans-3-cis-7-myristoleoyl-[acyl-carrier protein] | cytosol | 4.2.1.59 | FZTC01000014_1_346 or FZTC01000015_1_914 | -
rxn08390_c0: enoyl-[acyl-carrier-protein] reductase (NADH) (n-C14:1) | H+ + NADH + trans-3-cis-7-myristoleoyl-[acyl-carrier protein] <=> NAD + Tetradecenoyl-ACP | cytosol | 1.3.1.9 | FZTC01000017_1_367 | -
rxn08000_c0: 3-oxoacyl-[acyl-carrier-protein] synthase (n-C16:1) | H+ + Malonyl-acyl-carrierprotein- + Tetradecenoyl-ACP => CO2 + ACP + 3-oxo-cis-palm-9-eoyl-[acyl-carrier protein] | cytosol | 2.3.1.179, 2.3.1.41 | FZTC01000012_1_165 or FZTC01000015_1_62 or FZTC01000015_1_66 or FZTC01000017_1_192 or FZTC01000022_1_248 | -
rxn07991_c0: 3-oxoacyl-[acyl-carrier-protein] reductase (n-C16:1) | H+ + NADPH + 3-oxo-cis-palm-9-eoyl-[acyl-carrier protein] <=> NADP + (R)-3-hydroxy-cis-palm-9-eoyl-[acyl-carrier protein] | cytosol | 1.1.1.100 | FZTC01000017_1_190 or FZTC01000034_1_28 | -
rxn07978_c0: 3-hydroxyacyl-[acyl-carrier-protein] dehydratase (n-C16:1) | (R)-3-hydroxy-cis-palm-9-eoyl-[acyl-carrier protein] => H2O + trans-3-cis-9-palmitoleoyl-[acyl-carrier protein] | cytosol | 4.2.1.59 | FZTC01000014_1_346 or FZTC01000015_1_914 | -
rxn08394_c0: enoyl-[acyl-carrier-protein] reductase (NADH) (n-C16:1) | H+ + NADH + trans-3-cis-9-palmitoleoyl-[acyl-carrier protein] <=> NAD + Hexadecenoyl-ACP | cytosol | 1.3.1.9 | FZTC01000017_1_367 | -
rxn08002_c0: 3-oxoacyl-[acyl-carrier-protein] synthase (n-C18:1) | H+ + Malonyl-acyl-carrierprotein- + Hexadecenoyl-ACP => CO2 + ACP + 3-oxo-cis-vacc-11-enoyl-[acyl-carrier protein] | cytosol | 2.3.1.179, 2.3.1.41 | FZTC01000012_1_165 or FZTC01000015_1_62 or FZTC01000015_1_66 or FZTC01000017_1_192 or FZTC01000022_1_248 | -
rxn07993_c0: 3-oxoacyl-[acyl-carrier-protein] reductase (n-C18:1) | H+ + NADPH + 3-oxo-cis-vacc-11-enoyl-[acyl-carrier protein] <=> NADP + (R)-3-hydroxy-cis-vacc-11-enoyl-[acyl-carrier protein] | cytosol | 1.1.1.100 | FZTC01000017_1_190 or FZTC01000034_1_28 | -
rxn07980_c0: 3-hydroxyacyl-[acyl-carrier-protein] dehydratase (n-C18:1) | (R)-3-hydroxy-cis-vacc-11-enoyl-[acyl-carrier protein] => H2O + trans-3-cis-11-vacceoyl-[acyl-carrier protein] | cytosol | 4.2.1.59 | FZTC01000014_1_346 or FZTC01000015_1_914 | -
rxn08398_c0: enoyl-[acyl-carrier-protein] reductase (NADH) (n-C18:1) | H+ + NADH + trans-3-cis-11-vacceoyl-[acyl-carrier protein] <=> NAD + Octadecenoyl-ACP | cytosol | 1.3.1.9 | FZTC01000017_1_367 | -
rxn13667_c0: b-ketoacyl synthetase (Iso-C14:0) | 12 H+ + 8 NADPH + 4 Malonyl-acyl-carrierprotein- + Iso-C6:0 ACP => 4 H2O + 4 CO2 + 8 NADP + 4 ACP + Iso-C14:0 ACP | cytosol | 2.3.1.179, 2.3.1.41 | FZTC01000012_1_165 or FZTC01000015_1_62 or FZTC01000015_1_66 or FZTC01000017_1_192 or FZTC01000022_1_248 | -
rxn13668_c0: b-ketoacyl synthetase (Iso-C15:0) | 12 H+ + 8 NADPH + 4 Malonyl-acyl-carrierprotein- + Iso-C7:0 ACP => 4 H2O + 4 CO2 + 8 NADP + 4 ACP + iso-C15:0 ACP | cytosol | 2.3.1.179, 2.3.1.41 | FZTC01000012_1_165 or FZTC01000015_1_62 or FZTC01000015_1_66 or FZTC01000017_1_192 or FZTC01000022_1_248 | -
rxn13669_c0: b-ketoacyl synthetase (C15:0) | 15 H+ + 10 NADPH + 5 Malonyl-acyl-carrierprotein- + Fatty Acid (n-C5:0 ACP) => 5 H2O + 5 CO2 + 10 NADP + 5 ACP + pentadecanoyl-ACP (n-C15:0ACP) | cytosol | 2.3.1.179, 2.3.1.41 | FZTC01000012_1_165 or FZTC01000015_1_62 or FZTC01000015_1_66 or FZTC01000017_1_192 or FZTC01000022_1_248 | -
rxn13671_c0: b-ketoacyl synthetase (Iso-C16:0) | 15 H+ + 10 NADPH + 5 Malonyl-acyl-carrierprotein- + Iso-C6:0 ACP => 5 H2O + 5 CO2 + 10 NADP + 5 ACP + Iso-C16:0 ACP | cytosol | 2.3.1.179, 2.3.1.41 | FZTC01000012_1_165 or FZTC01000015_1_62 or FZTC01000015_1_66 or FZTC01000017_1_192 or FZTC01000022_1_248 | -
rxn13673_c0: b-ketoacyl synthetase (C17:0) | 18 H+ + 12 NADPH + 6 Malonyl-acyl-carrierprotein- + Fatty Acid (n-C5:0 ACP) => 6 H2O + 6 CO2 + 12 NADP + 6 ACP + heptadecanoyl-ACP (n-C17:0ACP) | cytosol | 2.3.1.179, 2.3.1.41 | FZTC01000012_1_165 or FZTC01000015_1_62 or FZTC01000015_1_66 or FZTC01000017_1_192 or FZTC01000022_1_248 | -